MetaCyc:3-(4-hydroxyphenyl)pyruvate biosynthesis in an organism or community that the file does not name
Subsystem of Model Exported from COBRA Toolbox (emilpaulitz/PCM), a genome-scale metabolic model of an organism or community that the file does not name. It holds 8 reactions and 4 genes.

reaction | equation | compartment | EC | gene rule | PMID
L-tyrosine:2-oxoglutarate aminotransferase | alpha-Ketoglutarate, 2-Oxoglutarate + H+, proton + L-Tyrosine → Glutamate + 3-(4-Hydroxyphenyl)pyruvate | chloroplast | - | ATN13_1G64530 | -
L-tyrosine:2-oxoglutarate aminotransferase (reversible) | Glutamate + 3-(4-Hydroxyphenyl)pyruvate → alpha-Ketoglutarate, 2-Oxoglutarate + H+, proton + L-Tyrosine | chloroplast | - | ATN13_1G64530 | -
L-tyrosine:2-oxoglutarate aminotransferase | alpha-Ketoglutarate, 2-Oxoglutarate + H+, proton + L-Tyrosine → Glutamate + 3-(4-Hydroxyphenyl)pyruvate | chloroplast | - | ATN13_2G22030 | -
L-tyrosine:2-oxoglutarate aminotransferase (reversible) | Glutamate + 3-(4-Hydroxyphenyl)pyruvate → alpha-Ketoglutarate, 2-Oxoglutarate + H+, proton + L-Tyrosine | chloroplast | - | ATN13_2G22030 | -
L-tyrosine:2-oxoglutarate aminotransferase | alpha-Ketoglutarate, 2-Oxoglutarate + H+, proton + L-Tyrosine → Glutamate + 3-(4-Hydroxyphenyl)pyruvate | chloroplast | - | ATN13_4G39090 | -
L-tyrosine:2-oxoglutarate aminotransferase (reversible) | Glutamate + 3-(4-Hydroxyphenyl)pyruvate → alpha-Ketoglutarate, 2-Oxoglutarate + H+, proton + L-Tyrosine | chloroplast | - | ATN13_4G39090 | -
L-tyrosine:2-oxoglutarate aminotransferase | alpha-Ketoglutarate, 2-Oxoglutarate + H+, proton + L-Tyrosine → Glutamate + 3-(4-Hydroxyphenyl)pyruvate | chloroplast | - | ATN13_5G18640 | -
L-tyrosine:2-oxoglutarate aminotransferase (reversible) | Glutamate + 3-(4-Hydroxyphenyl)pyruvate → alpha-Ketoglutarate, 2-Oxoglutarate + H+, proton + L-Tyrosine | chloroplast | - | ATN13_5G18640 | -

Genes: ATN13_1G64530, ATN13_2G22030, ATN13_4G39090, ATN13_5G18640